Path2Models BMID000000142317: Biosynthesis of siderophore group nonribosomal peptides
Organism: Corynebacterium urealyticum DSM 7111
2 reactions and 2 genes.
The model assigns no subsystems; reactions are grouped by the KEGG pathway of their KEGG reaction, so a group may be only a fragment of its pathway. Arrows are two-way because the pipeline did not curate directions.

1. chorismate hydroxymutase, EC 5.4.4.2, 5.4.99.6
   chorismate(2-) ⇌ isochorismate(2-)  (intracellular)
   Genes: CU7111_0753

2. 2,3-dihydro-2,3-dihydroxybenzoate:NAD+ oxidoreductase, EC 1.3.1.28
   H(+) + NADH(2-) + 2,3-dihydroxybenzoate ⇌ 2,3-dihydroxy-2,3-dihydrobenzoate + NAD(+)  (intracellular)
   Genes: CU7111_0322